Pentose and glucuronate interconversions in Enterococcus faecalis TUSoD Ef11
Subsystem of AGORA2 Enterococcus faecalis TUSoD Ef11, a genome-scale metabolic model of Enterococcus faecalis TUSoD Ef11, version 2.01. It holds 16 reactions and 21 genes.

1. arabinose-5-phosphate isomerase, EC 5.3.1.13
   D-ribulose 5-phosphate(2-) <-> D-Arabinose 5-phosphate  (cytosol)
   Genes: HMPREF0347_RS20230

2. D-Arabinonate hydro-lyase
   D-Arabinonate <-> 2-Dehydro-3-deoxy-D-xylonate + Water  (cytosol)
   Genes: WP_002361446.1

3. L-arabinitol:NADP oxidoreductase, EC 1.1.1.21
   L-arabinitol + Nicotinamide adenine dinucleotide phosphate <-> L-arabinose + proton + Nicotinamide adenine dinucleotide phosphate - reduced  (cytosol)
   Genes: HMPREF0347_RS09360 or HMPREF0347_RS19825

4. L-arabinose isomerase, EC 5.3.1.4
   L-arabinose <-> L-Ribulose  (cytosol)
   Genes: WP_002356580.1 or HMPREF0347_RS12815

5. 2-deoxy-D-gluconate 3-dehydrogenase
   2-Deoxy-D-gluconate + Nicotinamide adenine dinucleotide <-> 3-Dehydro-2-deoxy-D-gluconate + proton + Nicotinamide adenine dinucleotide - reduced  (cytosol)
   Genes: HMPREF0347_RS20225

6. GDP-L-galactose phosphorylase
   hydrogenphosphate + GDP-L-galactose <-> D-galactopyranose 1-phosphate + GDP + proton  (cytosol)
   Genes: WP_002389070.1

7. D-Gluconate:NAD+ 5-oxidoreductase
   D-gluconate + Nicotinamide adenine dinucleotide <-> 5-Dehydro-D-gluconate + proton + Nicotinamide adenine dinucleotide - reduced  (cytosol)
   Genes: WP_002362994.1

8. ATP:D-galacturonate 1-phosphotransferase
   ATP + D-Galacturonate <-> ADP + D-Galacturonate 1-phosphate  (cytosol)
   Genes: WP_002355702.1

9. D-mannonate hydrolyase, EC 4.2.1.8
   D-Mannonate -> 2-Dehydro-3-deoxy-D-gluconate + Water  (cytosol)
   Genes: WP_002388613.1 or HMPREF0347_RS18105

10. 2-dehydro-3-deoxygluconokinase, EC 2.7.1.178, 2.7.1.45
   2-Dehydro-3-deoxy-D-gluconate + ATP -> 2-Dehydro-3-deoxy-D-gluconate 6-phosphate + ADP + proton  (cytosol)
   Genes: HMPREF0347_RS20235 or HMPREF0347_RS11955

11. 2-deoxy-D-gluconate 3-dehydrogenase
   2-Dehydro-3-deoxy-D-gluconate + Nicotinamide adenine dinucleotide <-> 2,5-Diketo-3-deoxy-D-gluconate + proton + Nicotinamide adenine dinucleotide - reduced  (cytosol)
   Genes: HMPREF0347_RS20225

12. L-ribulose-5-phosphate 3-epimerase, EC 5.1.3.22, 5.-.-.-
   L-Ribulose 5-phosphate <-> L-Xylulose 5-phosphate  (cytosol)
   Genes: 553209.3.2651_38.peg or 553209.3.612_38.peg

13. L-ribulose-phosphate 4-epimerase, EC 5.1.3.4
   L-Ribulose 5-phosphate <-> D-xylulose 5-phosphate(2-)  (cytosol)
   Genes: HMPREF0347_RS09390

14. Rhamnulokinase, EC 2.7.1.5
   ATP + L-xylulose <-> ADP + proton + L-Xylulose 1-phosphate  (cytosol)
   Genes: WP_002364952.1 or HMPREF0347_RS20195

15. UDP-glucose 4,6-hydro-lyase (UDP-4-dehydro-6-deoxy-D-glucose-forming)
   UDPglucose <-> Water + UDP-4-dehydro-6-deoxy-D-glucose  (cytosol)
   Genes: HMPREF0347_RS18105 or WP_002388613.1

16. xylose isomerase, EC 5.3.1.5
   aldehydo-D-xylose <-> D-xylulose  (cytosol)
   Genes: WP_002357685.1 or HMPREF0347_RS17010